Ascorbate and aldarate metabolism in an organism or community that the file does not name
Subsystem of Brucella_SEED_model (jotech/gapseq), a genome-scale metabolic model of an organism or community that the file does not name. It holds 5 reactions and 5 genes.
The model file names no subsystems; reactions are grouped by the subsystem or pathway that their identifiers have in BiGG, VMH, KEGG or MetaCyc, so a group may be only a fragment of its pathway.

reaction | equation | compartment | EC | gene rule | PMID
rxn03887_c0: galactarate hydro lyase 5 dehydro 4 deoxy D glucarate forming | D-Mucic acid -> H2O + 5-Dehydro-4-deoxy-D-glucarate | cytosol_0 | 4.2.1.42 | fig|6666666.289771.peg.573 or fig|6666666.289771.peg.616 | -
rxn01990_c0: 5-Dehydro-4-deoxy-D-glucarate tartronate-semialdehyde-lyase | 5-Dehydro-4-deoxy-D-glucarate <-> Pyruvate + Tartronate semialdehyde | cytosol_0 | 4.1.2.20 | fig|6666666.289771.peg.1119 | -
rxn02346_c0: rxn02346 | Pyruvate + Tartronate semialdehyde <-> 2-Dehydro-3-deoxy-D-glucarate | cytosol_0 | 4.1.2.20 | fig|6666666.289771.peg.1119 | -
rxn07493_c0: rxn07493 | Phosphate + H+ + GDP-L-galactose <-> GDP + L-Galactose 1-phosphate | cytosol_0 | 2.7.7.-, 2.7.7.69 | fig|6666666.289771.peg.1988 | -
rxn01633_c0: 2-Dehydro-3-deoxy-L-arabinonate hydro-lyase | 2-Dehydro-3-deoxy-L-pentonate -> H2O + 2,5-Dioxopentanoate | cytosol_0 | 4.2.1.141, 4.2.1.43 | fig|6666666.289771.peg.4520 | -